One subsystem of 2702.333 (emmamglass/Gardnerella_Pangenome), a genome-scale metabolic model of Gardnerella vaginalis: 70 reactions and 74 genes.
The model file names no subsystems; reactions are grouped by the subsystem or pathway that their identifiers have in BiGG, VMH, KEGG or MetaCyc, so a group may be only a fragment of its pathway.
Gene identifiers with a prefix, such as mrb:Mrub_2285, appear to be sequence matches in KEGG and can belong to other species.

1. Deoxyadenosine 5'-Triphosphate:Dna Deoxynucleotidyltransferase (Dna-Directed), EC 2.7.7.7
   PPi => dATP  (cytosol)
   Genes: mrb:Mrub_2285 or gva:HMPREF0424_0468 or gva:HMPREF0424_1271 or hho:HydHO_0530 or gva:HMPREF0424_1114 or sti:Sthe_0940 or gva:HMPREF0424_0617 or gva:HMPREF0424_0126 or gva:HMPREF0424_0941 or slj:EGC82_09120 or gva:HMPREF0424_0044 or sphd:HY78_02190

2. dATP:pyruvate 2-O-phosphotransferase, EC 2.7.1.40
   Phosphoenolpyruvate + H+ + dADP <=> Pyruvate + dATP  (cytosol)
   Genes: gva:HMPREF0424_0607

3. GTP:pyruvate 2-O-phosphotransferase, EC 2.7.1.40
   GDP + Phosphoenolpyruvate + H+ <=> Pyruvate + GTP  (cytosol)
   Genes: gva:HMPREF0424_0607

4. dATP:pyruvate O2-phosphotransferase, EC 2.7.1.40
   Phosphoenolpyruvate + H+ + dGDP <=> Pyruvate + dGTP  (cytosol)
   Genes: gva:HMPREF0424_0607

5. dGTP triphosphohydrolase, EC 3.1.5.1
   dGTP + H2O <=> Deoxyguanosine + Triphosphate + H+  (cytosol)
   Genes: gva:HMPREF0424_1051

6. 2'-Deoxyguanosine 5'-triphosphate diphosphohydrolase, EC 3.6.1.-, 3.6.1.19
   H2O + dGTP => PPi + 2 H+ + dGMP  (cytosol)
   Genes: cst:CLOST_0588 or gva:HMPREF0424_0340

7. Dgmp Phosphotransferase, EC 2.7.4.12, 2.7.4.8
   dGMP + ATP + H+ <=> dGDP + ADP  (cytosol)
   Genes: gva:HMPREF0424_0915

8. 2'-Deoxyguanosine 5'-diphosphate:oxidized-thioredoxin, EC 1.17.4.1
   GDP + trdrd <=> H2O + dGDP + trdox  (cytosol)
   Genes: jpo:G7058_09485 or gva:HMPREF0424_0176 or kcr:Kcr_0134 or gva:HMPREF0424_0177

9. 2'-Deoxyadenosine 5'-diphosphate:oxidized-thioredoxin, EC 1.17.4.1
   ADP + trdrd <=> H2O + dADP + trdox  (cytosol)
   Genes: jpo:G7058_09485 or gva:HMPREF0424_0176 or kcr:Kcr_0134 or gva:HMPREF0424_0177

10. Atp:Damp Phosphotransferase, EC 2.7.4.11, 2.7.4.3
   dAMP + ATP + H+ <=> dADP + ADP  (cytosol)
   Genes: gva:HMPREF0424_0272

11. 2'-Deoxyguanosine 5'-monophosphate phosphohydrolase, EC 3.1.3.5
   H2O + dGMP => Phosphate + Deoxyguanosine  (cytosol)
   Genes: bana:BARAN1_0251

12. Deoxyguanosine 5'-Triphosphate:Dna Deoxynucleotidyltransferase (Dna-Directed), EC 2.7.7.7
   PPi => dGTP  (cytosol)
   Genes: mrb:Mrub_2285 or gva:HMPREF0424_0468 or gva:HMPREF0424_1271 or hho:HydHO_0530 or gva:HMPREF0424_1114 or sti:Sthe_0940 or gva:HMPREF0424_0617 or gva:HMPREF0424_0126 or gva:HMPREF0424_0941 or slj:EGC82_09120 or gva:HMPREF0424_0044 or sphd:HY78_02190

13. Polyribonucleotide:Phosphate Guanylyltransferase, EC 2.7.7.8
   Phosphate => GDP  (cytosol)
   Genes: gva:HMPREF0424_0213

14. Polyribonucleotide:Phosphate Adenylyltransferase, EC 2.7.7.8
   Phosphate => ADP  (cytosol)
   Genes: gva:HMPREF0424_0213

15. Adenylokinase, EC 2.7.4.3
   ATP + AMP + H+ <=> 2 ADP  (cytosol)
   Genes: gva:HMPREF0424_0272

16. AMP polynucleotidylexotransferase, EC 2.7.7.19, 2.7.7.48, 2.7.7.6
   PPi => ATP  (cytosol)
   Genes: gva:HMPREF0424_0277 or gva:HMPREF0424_0914 or gva:HMPREF0424_1169 or gva:HMPREF0424_1168

17. Gtp:Rna Guanylyltransferase (Dna-Directed), EC 2.7.7.48, 2.7.7.6
   PPi => GTP  (cytosol)
   Genes: gva:HMPREF0424_0277 or gva:HMPREF0424_0914 or gva:HMPREF0424_1169 or gva:HMPREF0424_1168

18. Gtp Diphosphokinase, EC 2.7.6.5
   ATP + GTP <=> Guanosine 5'-triphosphate,3'-diphosphate + AMP + 2 H+  (cytosol)
   Genes: gva:HMPREF0424_1091 or gva:HMPREF0424_0704 or gvh:HMPREF9231_0300

19. Guanosine-5'-Triphosphate,3'-Diphosphate Pyrophosphatase, EC 3.6.1.11, 3.6.1.40
   H2O + Guanosine 5'-triphosphate,3'-diphosphate => Phosphate + H+ + Guanosine 3',5'-bis(diphosphate)  (cytosol)
   Genes: gva:HMPREF0424_0667

20. Guanosine-3',5'-bis(diphosphate) 3'-pyrophosphohydrolase, EC 3.1.7.2
   Guanosine 3',5'-bis(diphosphate) + H2O => PPi + GDP  (cytosol)
   Genes: gva:HMPREF0424_0704

21. 3.6.4.9-RXN, EC 3.6.1.15, 3.6.1.3, 3.6.1.5
   H2O + ATP => ADP + Phosphate + H+  (cytosol)
   Genes: cmq:B840_02390 or cki:Calkr_2296 or mbur:EQU24_09900 or opr:Ocepr_0567

22. 1-(5'-Phosphoribosyl)-5-Amino-4-Imidazolecarboxamide:Pyrophosphate Phosphoribosyltransferase, EC 2.4.2.7
   5-Amino-4-imidazolecarboxyamide + PRPP => AICAR + PPi + H+  (cytosol)
   Genes: syf:Synpcc7942_2454 or gva:HMPREF0424_0834

23. 6-N-(1,2-Dicarboxyethyl)Amp Amp-Lyase, EC 4.3.2.2
   SAICAR <=> Fumarate + AICAR  (cytosol)
   Genes: gva:HMPREF0424_0707

24. 6-N-(1,2-dicarboxyethyl)AMP AMP-lyase, EC 4.3.2.2
   Adenylosuccinate <=> AMP + Fumarate  (cytosol)
   Genes: gva:HMPREF0424_0707

25. 10-Formyltetrahydrofolate:5'-phosphoribosyl-5-amino-4-, EC 2.1.2.3
   10-Formyltetrahydrofolate + AICAR <=> FAICAR + Tetrahydrofolate  (cytosol)
   Genes: gva:HMPREF0424_0832

26. Phosphoribosylglycinamide Formyltransferase, EC 2.1.2.2
   10-Formyltetrahydrofolate + GAR <=> H+ + Tetrahydrofolate + N-Formyl-GAR  (cytosol)
   Genes: gva:HMPREF0424_1029

27. Phosphoribosylformylglycinamidine Synthase, EC 6.3.5.3
   H2O + ATP + L-Glutamine + N-Formyl-GAR => ADP + Phosphate + L-Glutamate + H+ + 5'-Phosphoribosylformylglycinamidine  (cytosol)
   Genes: gva:HMPREF0424_1031

28. Phosphoribosylformylglycinamidine Cyclo-Ligase, EC 6.3.3.1
   5'-Phosphoribosylformylglycinamidine + ATP <=> ADP + Phosphate + H+ + AIR  (cytosol)
   Genes: gva:HMPREF0424_1033

29. 5-Amino-1-(5-Phospho-D-Ribosyl)Imidazole:Carbon-Dioxide Ligase (Adp-Forming), EC 6.3.4.18
   ATP + H2CO3 + AIR => 5-phosphoribosyl-5-carboxyaminoimidazole + ADP + Phosphate + 2 H+  (cytosol)
   Genes: gva:HMPREF0424_1039

30. IMP 1,2-hydrolase (decyclizing), EC 2.1.2.3, 3.5.4.10
   FAICAR => H2O + IMP  (cytosol)
   Genes: gva:HMPREF0424_0832

31. ADENYLOSUCCINATE-SYNTHASE-RXN, EC 6.3.4.4
   IMP + GTP + L-Aspartate => Adenylosuccinate + Phosphate + GDP + 2 H+  (cytosol)
   Genes: gva:HMPREF0424_0115

32. IMP dehydrogenase, EC 1.1.1.205
   H2O + NAD + IMP <=> NADH + H+ + XMP  (cytosol)
   Genes: gva:HMPREF0424_0814 or gva:HMPREF0424_1082

33. Gmp Synthetase, EC 6.3.4.1, 6.3.5.2
   XMP + ATP + NH3 => GMP + PPi + AMP + 3 H+  (cytosol)
   Genes: gva:HMPREF0424_0626

34. Guanylate Kinase, EC 2.7.4.8
   ATP + H+ + GMP <=> ADP + GDP  (cytosol)
   Genes: gva:HMPREF0424_0915

35. 5'-AMP nucleotidase, EC 3.1.3.5
   H2O + GMP <=> Phosphate + Guanosine  (cytosol)
   Genes: bana:BARAN1_0251

36. Guanosine ribohydrolase, EC 3.2.2.1
   Guanosine + H2O <=> Guanine + beta-D-Ribofuranose  (cytosol)
   Genes: gva:HMPREF0424_0577 or gva:HMPREF0424_0319 or gva:HMPREF0424_1044

37. Guanine Deaminase, EC 3.5.4.3
   H2O + H+ + Guanine => NH3 + XAN  (cytosol)
   Genes: rru:Rru_A0650

38. RXN0-363, EC 3.2.2.1, 3.2.2.8
   Xanthosine + H2O <=> D-Ribose + XAN  (cytosol)
   Genes: gva:HMPREF0424_0577 or gva:HMPREF0424_0319 or gva:HMPREF0424_1044

39. Xmp:Pyrophosphate Phosphoribosyltransferase, EC 2.4.2.22, 2.4.2.8
   PRPP + XAN => PPi + H+ + XMP  (cytosol)
   Genes: gva:HMPREF0424_1133 or gva:HMPREF0424_0364

40. GMP synthase, EC 6.3.5.2
   H2O + ATP + L-Glutamine + XMP => PPi + AMP + L-Glutamate + 3 H+ + GMP  (cytosol)
   Genes: gva:HMPREF0424_0626

41. Xanthosine 5'-Phosphate Phosphohydrolase, EC 3.1.3.5
   H2O + XMP => Phosphate + Xanthosine  (cytosol)
   Genes: bana:BARAN1_0251

42. Diphosphate 5-Phospho-Alpha-D-Ribosyltransferase, EC 2.4.2.22, 2.4.2.7, 2.4.2.8
   PRPP + Guanine => PPi + H+ + GMP  (cytosol)
   Genes: syf:Synpcc7942_2454 or gva:HMPREF0424_1133 or gva:HMPREF0424_0364 or gva:HMPREF0424_0834

43. Inosinase, EC 3.2.2.1, 3.2.2.2
   Inosine + H2O <=> HYXN + beta-D-Ribofuranose  (cytosol)
   Genes: gva:HMPREF0424_0577 or gva:HMPREF0424_0319 or gva:HMPREF0424_1044

44. Hypoxanthine Phosphoribosyltransferase, EC 2.4.2.8
   PRPP + HYXN => PPi + H+ + IMP  (cytosol)
   Genes: gva:HMPREF0424_1133

45. 5'-AMP nucleotidase, EC 3.1.3.5, 3.1.3.99
   H2O + IMP <=> Phosphate + Inosine  (cytosol)
   Genes: bana:BARAN1_0251

46. N-Ribosyladenine Ribohydrolase, EC 3.2.2.1, 3.2.2.7
   Adenosine + H2O <=> Adenine + beta-D-Ribofuranose  (cytosol)
   Genes: gva:HMPREF0424_0577 or gva:HMPREF0424_0319 or gva:HMPREF0424_1044

47. ADENPRIBOSYLTRAN-RXN, EC 2.4.2.7, 2.4.2.8
   PRPP + Adenine => PPi + AMP + H+  (cytosol)
   Genes: syf:Synpcc7942_2454 or gva:HMPREF0424_1133 or gva:HMPREF0424_0834

48. Amp Phosphoribohydrolase, EC 3.2.2.4
   H2O + AMP <=> alpha-D-Ribose 5-phosphate + Adenine  (cytosol)
   Genes: xpo:XPG1_2741

49. Glutamine Ribosylpyrophosphate 5-Phosphate Amidotransferase, EC 2.4.2.14
   H2O + L-Glutamine + PRPP => 5-Phosphoribosylamine + PPi + L-Glutamate + H+  (cytosol)
   Genes: gva:HMPREF0424_1032

50. Phosphoribosylglycinamide Synthetase, EC 6.3.4.13
   ATP + Glycine + 5-Phosphoribosylamine => ADP + Phosphate + H+ + GAR  (cytosol)
   Genes: gva:HMPREF0424_1034

51. Adenylate Cyclase, Nucleus, EC 4.6.1.1
   ATP => cAMP + PPi + H+  (cytosol)
   Genes: aba:Acid345_2395 or arp:NIES39_A07050 or ter:Tery_3412 or lfs:HFV01_24045

52. Guanylate Cyclase, Nucleus, EC 4.6.1.1, 4.6.1.2
   GTP => cGMP + PPi + H+  (cytosol)
   Genes: aba:Acid345_2395 or arp:NIES39_A07050 or ter:Tery_3412 or lfs:HFV01_24045

53. 2'-Deoxyinosine-5'-triphosphate pyrophosphohydrolase, EC 3.6.1.-, 3.6.1.19
   dITP + H2O => dIMP + PPi + 2 H+  (cytosol)
   Genes: cst:CLOST_0588 or gva:HMPREF0424_0340

54. GTP diphosphohydrolase (diphosphate-forming), EC 3.6.1.19, 3.6.1.8
   H2O + GTP => PPi + 2 H+ + GMP  (cytosol)
   Genes: cst:CLOST_0588 or gva:HMPREF0424_0340

55. Inosine 5'-triphosphate pyrophosphohydrolase, EC 3.6.1.-, 3.6.1.19, 3.6.1.8
   ITP + H2O => PPi + 2 H+ + IMP  (cytosol)
   Genes: cst:CLOST_0588 or gva:HMPREF0424_0340

56. Sulfate Adenylyltransferase, EC 2.7.7.4
   APS + PPi => Sulfate + ATP  (cytosol)
   Genes: azt:TSH58p_03810 or rpe:RPE_1761 or abq:ABAZ39_06030 or pcay:FRD00_13355 or pmob:HG718_01310 or rpd:RPD_1153

57. Adenylylsulfate Kinase, EC 2.7.1.25
   ATP + APS <=> 3-phosphoadenylylsulfate + ADP + H+  (cytosol)
   Genes: azt:TSH58p_03810 or rpe:RPE_1761 or abq:ABAZ39_06030 or pcay:FRD00_13355 or pmob:HG718_01310 or rpd:RPD_1153

58. P1,P4-Bis(5'-nucleosyl)-tetraphosphate nucleotidohydrolase, EC 3.6.1.17
   XppppX + H2O => H+ + XMP + XTP  (cytosol)
   Genes: tth:TT_C1859 or pas:Pars_2202

59. XTP pyrophosphohydrolase, EC 3.6.1.-, 3.6.1.19, 3.6.1.66
   XTP + H2O => PPi + 2 H+ + XMP  (cytosol)
   Genes: cst:CLOST_0588 or gva:HMPREF0424_0340

60. Bis(5'-Nucleosyl)-Tetraphosphatase (Asymmetrical), EC 3.6.1.17
   GppppG + H2O => GTP + H+ + GMP  (cytosol)
   Genes: tth:TT_C1859 or pas:Pars_2202

61. Allantoinase, EC 3.5.2.5
   (S)-(+)-allantoin + H2O => H+ + Allantoate  (cytosol)
   Genes: gva:HMPREF0424_0775

62. Allantoate deiminase, EC 3.5.3.9
   Allantoate + H2O + 2 H+ <=> Ureidoglycine + CO2 + NH3  (cytosol)
   Genes: gva:HMPREF0424_0773

63. Phosphoribosylaminoimidazole-Succinocarboxamide Synthetase, EC 6.3.2.6
   5'-Phosphoribosyl-4-carboxy-5-aminoimidazole + ATP + L-Aspartate => SAICAR + ADP + Phosphate + 2 H+  (cytosol)
   Genes: gva:HMPREF0424_1030

64. 5'-Nucleotidase, EC 3.1.3.5
   H2O + AMP => Phosphate + Adenosine  (cytosol)
   Genes: bana:BARAN1_0251

65. 5-carboxyamino-1-(5-phospho-D-ribosyl)imidazole carboxymutase, EC 5.4.99.18
   5'-Phosphoribosyl-4-carboxy-5-aminoimidazole => H+ + 5-phosphoribosyl-5-carboxyaminoimidazole  (cytosol)
   Genes: gva:HMPREF0424_1038

66. APS:ATP adenylyltransferase, EC 2.7.7.53
   ATP + APS => Sulfate + H+ + AppppA  (cytosol)
   Genes: marm:YQ22_15820

67. P1,P4-Bis(5'-Adenosyl)-Tetraphosphate Adenylohydrolase, EC 3.6.1.17, 3.6.1.61
   AppppA + H2O <=> ATP + AMP + H+  (cytosol)
   Genes: tth:TT_C1859 or pas:Pars_2202

68. ADP:ATP adenylyltransferase, EC 2.7.7.53
   ATP + ADP => Phosphate + H+ + AppppA  (cytosol)
   Genes: marm:YQ22_15820

69. 2'-Deoxyadenosine 5'-monophosphate phosphohydrolase, EC 3.1.3.5
   H2O + dAMP => Deoxyadenosine + Phosphate  (cytosol)
   Genes: bana:BARAN1_0251

70. ATP:deoxyadenosine 5'-phosphotransferase, EC 2.7.1.76
   ATP + Deoxyadenosine <=> ADP + H+ + dAMP  (cytosol)

Subsystem: Purine metabolism